Prokaryote_Universal (emmamglass/reconstructor), a genome-scale metabolic model of an organism or community that the file does not name: subsystems with one or two reactions (part 3 of 7)
The model file names no subsystems; reactions are grouped by the subsystem or pathway that their identifiers have in BiGG, VMH, KEGG or MetaCyc, so a group may be only a fragment of its pathway.

palmitoleate biosynthesis IV (fungi and animals)
1. RXN-10662 (rxn21016_c), EC 3.1.2.-
   H2O + (9Z)-hexadec-9-enoyl-CoA => CoA + H+ + Palmitoleic acid  (cytosol)

spheroidene and spheroidenone biosynthesis
1. spheroidene monooxygenase (rxn21022_c), EC 1.14.15.-
   O2 + Spheroidene + Reduced-ferredoxins <=> H2O + Spheroidenone + Oxidized-ferredoxins  (cytosol)
2. rxn46342_c
   2 O2 + 4 H+ + Spheroidene + 4 Reduced-ferredoxins <=> 3 H2O + Spheroidenone + 4 Oxidized-ferredoxins  (cytosol)

2,3-cis-flavanols biosynthesis
1. RXN-9723 (rxn21054_c), EC 1.3.1.77
   5 H+ + Ephdine <=> (-)-Epigallocatechin  (cytosol)
2. RXN-9724 (rxn21055_c), EC 1.3.1.77
   4 H+ + Pelargonidin <=> epi-Afzelechin  (cytosol)

dihydroconiferyl alcohol biosynthesis
1. RXN-10709 (rxn21074_c)
   NADPH + H+ + Ferulaldehyde <=> NADP + dihydroconiferyl aldehyde  (cytosol)
2. RXN-10710 (rxn21075_c)
   NADPH + H+ + dihydroconiferyl aldehyde <=> NADP + Dihydroconiferyl alcohol  (cytosol)

tetradecanoate biosynthesis (mitochondria)
1. Myristoyl-Acp Hydrolase Activity (rxn21082_c), EC 3.1.2.14
   H2O + Myristoyl-ACP <=> H+ + Myristic acid + ACP  (cytosol)
2. Fatty-Acyl-Acp Hydrolase (N-C14:0) (rxn34721_c), EC 3.1.2.14
   H2O + Myristoyl-ACP <=> H+ + Myristic acid + ACP  (cytosol)

barbaloin biosynthesis
1. RXN-10734 (rxn21089_c), EC 2.3.1.-
   7 H+ + 8 Malonyl-CoA => H2O + 8 CoA + 8 CO2 + SEK4  (cytosol)
2. RXN-10735 (rxn21090_c)
   7 H+ + 8 Malonyl-CoA => H2O + 8 CoA + 8 CO2 + SEK4b  (cytosol)

hemoglobin degradation
1. Heme Detoxification Protein (rxn21121_c), EC 4.99.1.8
   2 Fe(III)-heme b <=> beta-hematin  (cytosol)

plumbagin biosynthesis
1. RXN-10796 (rxn21129_c)
   Acetyl-CoA + 3 H+ + 5 Malonyl-CoA <=> O2 + 6 CoA + 6 CO2 + 1,8-Dihydroxy-3-methylnaphthalene  (cytosol)
2. rxn41470_c
   3 NADPH + O2 + Acetyl-CoA + 8 H+ + 5 Malonyl-CoA => 4 H2O + 3 NADP + 6 CoA + 6 CO2 + 1,8-Dihydroxy-3-methylnaphthalene  (cytosol)

phosphatidylglycerol degradation
1. phosphatidylglycerol phospholipase C activity (rxn21131_c)
   H2O + L-1-PHOSPHATIDYL-GLYCEROL <=> H+ + Glycerol-3-phosphate + 1,2-Diacylglycerol (E.coli)  (cytosol)

phaselate biosynthesis
1. RXN-10825 (rxn21141_c)
   L-Malate + Caffeoyl-CoA <=> CoA + Phaseolic acid  (cytosol)

superpathway of sulfide oxidation (Acidithiobacillus ferrooxidans)
1. RXN-10851 (rxn21156_c)
   H2S + GS3G => 2 H+ + 2 S-Sulfanylglutathione  (cytosol)

L-lysine degradation II (L-pipecolate pathway)
1. RXN-10855 (rxn21159_c), EC 1.2.1.31
   2 H2O + delta1-Piperideine-6-L-carboxylate + NAD(P)+ <=> H+ + L-2-Aminoadipate + NADH-P-OR-NOP  (cytosol)
2. RXN-10855 (rxn37033_c), EC 1.2.1.31
   2 H2O + NADP + delta1-Piperideine-6-L-carboxylate <=> NADPH + H+ + L-2-Aminoadipate  (cytosol)

dehydroscoulerine biosynthesis
1. reticuline oxidase (rxn21195_c), EC 1.21.3.-
   FAD + (S)-Scoulerine => H+ + FADH2 + dehydroscoulerine  (cytosol)
2. Reticuline Oxidase (rxn43634_c), EC 1.21.3.-
   2 O2 + H+ + (S)-Scoulerine => 2 H2O2 + dehydroscoulerine  (cytosol)

syringate degradation
1. RXN-10893 (rxn21198_c)
   H2O + (2Z,4Z)-2-hydroxy-4-(2-methoxy-2-oxoethylidene)pent-2-enedioate <=> H+ + Methanol + (1Z,3Z)-4-hydroxybuta-1,3-diene-1,2,4-tricarboxylate  (cytosol)
2. rxn48486_c
   (1Z,3Z)-4-hydroxybuta-1,3-diene-1,2,4-tricarboxylate <=> 4-Carboxy-2-hydroxy-cis,cis-muconate  (cytosol)

5,5'-dehydrodivanillate degradation
1. 5,5'-dehydrodivanillate O-demethylase (rxn21200_c)
   NADH + O2 + H+ + 2,2'-dihydroxy-3,3'-dimethoxy-5,5'-dicarboxybiphenyl => H2O + NAD + Formaldehyde + 2,2',3-Trihydroxy-3'-methoxy-5,5'-dicarboxybiphenyl  (cytosol)
2. OH-DDVA hydrolase (rxn21201_c)
   H2O + (2E,4E)-4-[2-(5-carboxylato-2-hydroxy-3-methoxyphenyl)-2-oxoethylidene]-2-hydroxypent-2-enedioate => H+ + 4-Hydroxy-5-methoxy-1,3-benzenedicarboxylate + 4-carboxy-2-hydroxypenta-2,4-dienoate  (cytosol)

D-myo-inositol (1,4,5,6)-tetrakisphosphate biosynthesis
1. RXN-10945 (rxn21246_c), EC 3.1.3.-
   H2O + Inositol 1,3,4,5,6-pentakisphosphate <=> Phosphate + Inositol 1,4,5,6-tetrakisphosphate  (cytosol)
2. RXN-10945 (rxn21247_c), EC 3.1.3.-
   H2O + Inositol 1,3,4,5,6-pentakisphosphate <=> Phosphate + Inositol 1,4,5,6-tetrakisphosphate  (cytosol)

D-myo-inositol (3,4,5,6)-tetrakisphosphate biosynthesis
1. myo-inositol (1,3,4,5,6)-pentakisphosphate 1-phosphatase (rxn21256_c), EC 3.1.3.-
   H2O + Inositol 1,3,4,5,6-pentakisphosphate <=> Phosphate + Inositol 3,4,5,6-tetrakisphosphate  (cytosol)

ascorbate recycling (cytosolic)
1. dehydroascorbate reductase (rxn21280_c)
   NADPH + Dehydroascorbate <=> NADP + L-Ascorbate  (cytosol)

vibriobactin biosynthesis
1. RXN-10992 (rxn21291_c)
   CPD-11949 + DHB-NSPD <=> H+ + DHP-mOx-NS-DHB + VibF  (cytosol)
2. RXN-10993 (rxn21292_c)
   CPD-11949 + DHP-mOx-NS-DHB <=> H+ + Vibriobactin + VibF  (cytosol)

desferrioxamine B biosynthesis
1. RXN-10999 (rxn21298_c)
   Acetyl-CoA + 1-amino-5-hydroxyaminopentane => CoA + N-hydroxy-N-acetylcadaverine  (cytosol)
2. RXN-11001 (rxn21301_c)
   ATP + 2 3-[(5-aminopentyl)hydroxycarbamoyl] propanoate + N-hydroxy-N-acetylcadaverine => H2O + PPi + AMP + 2 H+ + Deferoxamine  (cytosol)

pentaketide chromone biosynthesis
1. RXN-11 (rxn21299_c), EC 2.3.1.216
   4 H+ + 5 Malonyl-CoA => H2O + 5 CoA + 5 CO2 + 5,7-Dihydroxy-2-methyl-4H-chromen-4-one  (cytosol)

bisucaberin biosynthesis
1. RXN-11013 (rxn21313_c)
   PPi + AMP + 2 H+ + bisucaberin => ATP + pre-bisucaberin  (cytosol)
2. RXN-11014 (rxn21314_c)
   ATP + 2 3-[(5-aminopentyl)hydroxycarbamoyl] propanoate => PPi + AMP + 2 H+ + pre-bisucaberin  (cytosol)

mono-trans, poly-cis decaprenyl phosphate biosynthesis
1. RXN-11027 (rxn21321_c), EC 3.6.1.-
   H2O + (2Z,6Z,10Z,14Z,18Z,22Z,26Z,30Z,34E)-Decaprenyl diphosphate => Phosphate + 2 H+ + Decaprenol phosphate  (cytosol)

superpathway of menaquinol-6 biosynthesis I
1. RXN-9217 (rxn21344_c), EC 2.5.1.74
   all-trans-Hexaprenyl diphosphate + 1-4-Dihydroxy-2-naphthoate => CO2 + PPi + 2-[(2E,6E,10E,14E,18E)-3,7,11,15,19,23-hexamethyltetracosa-2,6,10,14,18,22-hexaen-1-yl]naphthalene-1,4-diol  (cytosol)

superpathway of menaquinol-9 biosynthesis
1. RXN-9204 (rxn21345_c), EC 2.5.1.74
   Solanesyl diphosphate + 1-4-Dihydroxy-2-naphthoate => CO2 + PPi + 2-[(2E,6E,10E,14E,18E,22E,26E,30E)-3,7,11,15,19,23,27,31,35-nonamethylhexatriaconta-2,6,10,14,18,22,26,30,34-nonaen-1-yl]naphthalene-1,4-diol  (cytosol)
2. RXN-9204 (rxn25446_c), EC 2.5.1.74
   Solanesyl diphosphate + 1-4-Dihydroxy-2-naphthoate => CO2 + PPi + 2-[(2E,6E,10E,14E,18E,22E,26E,30E)-3,7,11,15,19,23,27,31,35-nonamethylhexatriaconta-2,6,10,14,18,22,26,30,34-nonaen-1-yl]naphthalene-1,4-diol  (cytosol)

menaquinol-10 biosynthesis
1. RXN-9358 (rxn21346_c), EC 2.5.1.74
   1-4-Dihydroxy-2-naphthoate + (2E,6E,10E,14E,18E,22E,26E,30E,34E)-3,7,11,15,19,23,27,31,35,39-decamethyltetraconta-2,6,10,14,18,22,26,30,34,38-decaen-1-yl diphosphate => CO2 + PPi + 2-[(2E,6E,10E,14E,18E,22E,26E,30E,34E)-3,7,11,15,19,23,27,31,35,39-decamethyltetraconta-2,6,10,14,18,22,26,30,34,38-decaen-1-yl]naphthalene-1,4-diol  (cytosol)
2. RXN-9361 (rxn25518_c), EC 2.1.1.163
   S-Adenosyl-L-methionine + 2-[(2E,6E,10E,14E,18E,22E,26E,30E,34E)-3,7,11,15,19,23,27,31,35,39-decamethyltetraconta-2,6,10,14,18,22,26,30,34,38-decaen-1-yl]naphthalene-1,4-diol => S-Adenosyl-homocysteine + H+ + 2-[(2E,6E,10E,14E,18E,22E,26E,30E,34E)-3,7,11,15,19,23,27,31,35,39-decamethyltetraconta-2,6,10,14,18,22,26,30,34,38-decaen-1-yl]-3-methylnaphthalene-1,4-diol  (cytosol)

menaquinol-11 biosynthesis
1. RXN-9359 (rxn21347_c), EC 2.5.1.74
   1-4-Dihydroxy-2-naphthoate + (2E,6E,10E,14E,18E,22E,26E,30E,34E,38E)-3,7,11,15,19,23,27,31,35,39,43-undecamethyltetratetraconta-2,6,10,14,18,22,26,30,34,38,42-undecaen-1-yl diphosphate => CO2 + PPi + 2-[(2E,6E,10E,14E,18E,22E,26E,30E,34E,38E)-3,7,11,15,19,23,27,31,35,39,43-undecamethyltetratetraconta-2,6,10,14,18,22,26,30,34,38,42-undecaen-1-yl]naphthalene-1,4-diol  (cytosol)
2. RXN-9362 (rxn25519_c), EC 2.1.1.163
   S-Adenosyl-L-methionine + 2-[(2E,6E,10E,14E,18E,22E,26E,30E,34E,38E)-3,7,11,15,19,23,27,31,35,39,43-undecamethyltetratetraconta-2,6,10,14,18,22,26,30,34,38,42-undecaen-1-yl]naphthalene-1,4-diol => S-Adenosyl-homocysteine + H+ + 2-methyl-3-[(2E,6E,10E,14E,18E,22E,26E,30E,34E,38E)-3,7,11,15,19,23,27,31,35,39,43-undecamethyltetratetraconta-2,6,10,14,18,22,26,30,34,38,42-undecaen-1-yl]naphthalene-1,4-diol  (cytosol)

menaquinol-12 biosynthesis
1. RXN-9360 (rxn21348_c), EC 2.5.1.74
   1-4-Dihydroxy-2-naphthoate + all-trans-dodecaprenyl diphosphate => CO2 + PPi + 2-[(2E,6E,10E,14E,18E,22E,26E,30E,34E,38E,42E)-3,7,11,15,19,23,27,31,35,39,43,47-dodecamethyloctatetraconta-2,6,10,14,18,22,26,30,34,38,42,46-dodecaen-1-yl]naphthalene-1,4-diol  (cytosol)
2. RXN-9363 (rxn25520_c), EC 2.1.1.163
   S-Adenosyl-L-methionine + 2-[(2E,6E,10E,14E,18E,22E,26E,30E,34E,38E,42E)-3,7,11,15,19,23,27,31,35,39,43,47-dodecamethyloctatetraconta-2,6,10,14,18,22,26,30,34,38,42,46-dodecaen-1-yl]naphthalene-1,4-diol => S-Adenosyl-homocysteine + H+ + 2-[(2E,6E,10E,14E,18E,22E,26E,30E,34E,38E,42E)-3,7,11,15,19,23,27,31,35,39,43,47-dodecamethyloctatetraconta-2,6,10,14,18,22,26,30,34,38,42,46-dodecaen-1-yl]-3-methylnaphthalene-1,4-diol  (cytosol)

menaquinol-13 biosynthesis
1. RXN-9365 (rxn21349_c), EC 2.5.1.74
   1-4-Dihydroxy-2-naphthoate + (3-) => CO2 + PPi + 2-[(2E,6E,10E,14E,18E,22E,26E,30E,34E,38E,42E,46E)-3,7,11,15,19,23,27,31,35,39,43,47,51-tridecamethyldopentaconta-2,6,10,14,18,22,26,30,34,38,42,46,50-tridecaen-1-yl]naphthalene-1,4-diol  (cytosol)
2. RXN-9366 (rxn25522_c), EC 2.1.1.163
   S-Adenosyl-L-methionine + 2-[(2E,6E,10E,14E,18E,22E,26E,30E,34E,38E,42E,46E)-3,7,11,15,19,23,27,31,35,39,43,47,51-tridecamethyldopentaconta-2,6,10,14,18,22,26,30,34,38,42,46,50-tridecaen-1-yl]naphthalene-1,4-diol => S-Adenosyl-homocysteine + H+ + 2-methyl-3-[(2E,6E,10E,14E,18E,22E,26E,30E,34E,38E,42E,46E)-3,7,11,15,19,23,27,31,35,39,43,47,51-tridecamethyldopentaconta-2,6,10,14,18,22,26,30,34,38,42,46,50-tridecaen-1-yl]naphthalene-1,4-diol  (cytosol)

melatonin degradation II
1. melatonin deacetylase (rxn21367_c)
   H2O + Melatonin <=> Acetate + 5-MeOT  (cytosol)
2. 5-methoxytryptamine oxidase (rxn21368_c), EC 1.4.3.4
   H2O + O2 + 5-MeOT => NH3 + H2O2 + 2-(5-methoxy-1H-indol-3-yl)acetaldehyde  (cytosol)

carrageenan biosynthesis
1. galactose-6-sulfurylase (rxn21398_c), EC 2.5.1.-
   nu-Carrageenan <=> 2 Sulfate + 2 H+ + iota-Carrageenan  (cytosol)

yersiniabactin biosynthesis
1. RXN-11113 (rxn21406_c)
   ATP + SALC => PPi + (salicyl)adenylate  (cytosol)

ferrichrome biosynthesis
1. N-hydroxyornithine acetyltransferase (rxn21421_c)
   Acetyl-CoA + (2S)-2-azaniumyl-5-(hydroxyamino)pentanoate => CoA + N5-acetyl-N5-hydroxy-L-ornithine  (cytosol)
2. rxn41243_c
   3 ATP + 3 Glycine + fe3 + 3 N5-acetyl-N5-hydroxy-L-ornithine <=> 3 H2O + 3 PPi + 3 AMP + 9 H+ + Ferrichrome  (cytosol)

ginsenoside degradation II
1. RXN-11139 (rxn21429_c), EC 2.3.1.-
   H2O + (20S)-ginsenoside Rd <=> beta-D-Glucose + (20S)-ginsenoside Rg3  (cytosol)
2. rxn44793_c
   H2O + (20S)-ginsenoside Rd <=> D-Glucose + (20S)-ginsenoside Rg3  (cytosol)

ginsenoside degradation III
1. RXN-11142 (rxn21431_c), EC 2.3.1.-
   H2O + (20S)-ginsenoside Rg3 <=> beta-D-Glucose + (20S)-ginsenoside Rh2  (cytosol)
2. rxn48498_c
   H2O + (20S)-ginsenoside Rg3 <=> D-Glucose + (20S)-ginsenoside Rh2  (cytosol)

L-ascorbate biosynthesis V
1. alpha-D-galacturonate 1-phosphate phosphatase (rxn21438_c)
   H2O + D-Galacturonate 1-phosphate => Phosphate + D-Galacturonate  (cytosol)

rotenoid biosynthesis II
1. RXN-11206 (rxn21494_c)
   rot-2'-enonate => 2 H+ + Deguelin  (cytosol)

phenylphenalenone biosynthesis
1. RXN-11247 (rxn21574_c)
   1-phenyl-7-(3,4-dihydroxyphenyl)-hepta-1,3-dien-5-one <=> 6 H+ + 1H-phenalen-1-one, 2,6-dihydroxy-9-phenyl-  (cytosol)
2. RXN-11255 (rxn21581_c)
   H+ + Cinnamoyl-CoA + (4E)-5-(4-hydroxyphenyl)-3-oxopent-4-enoic acid <=> CoA + CO2 + (1E,6E)-1-(4-hydroxyphenyl)-7-phenylhepta-1,6-diene-3,5-dione  (cytosol)

benzoate biosynthesis II (CoA-independent, non-beta-oxidative)
1. RXN-11269 (rxn21593_c)
   H2O + (E)-Cinnamate <=> 3-hydroxy-3-phenyl propionic acid  (cytosol)
2. RXN-11270 (rxn21594_c)
   3-hydroxy-3-phenyl propionic acid <=> Acetate + Benzaldehyde  (cytosol)

benzoate biosynthesis III (CoA-dependent, non-beta-oxidative)
1. RXN-11278 (rxn21603_c)
   Hydroxycinnamoyl-CoA <=> Acetyl-CoA + Benzaldehyde  (cytosol)

hordatine biosynthesis
1. RXN-11292 (rxn21613_c)
   H2O2 + 2 N-(4-Guanidinobutyl)-4-hydroxycinnamide => 2 H2O + Hordatine A  (cytosol)

serinol biosynthesis
1. RXN-11305 (rxn21621_c), EC 2.6.1.-, 2.6.1.M7
   L-Alanine + Glycerone-phosphate <=> Pyruvate + serinol phosphate  (cytosol)
2. RXN-11306 (rxn21622_c), EC 3.1.3.-
   H2O + serinol phosphate => Phosphate + 2-amino-1,3-propanediol  (cytosol)

peptidoglycan cross-bridge biosynthesis III (Enterococcus faecalis)
1. Lipid Ii:Glycine Glycyltransferase (rxn21625_c), EC 2.3.2.16
   GlcNAc-(1->4)-MurNAc(oyl-L-Ala-gamma-D-iGln-L-Lys-D-Ala-D-Ala)-diphosphoundecaprenol + Charged-ALA-tRNAs <=> H+ + ALA-tRNAs + N-acetylmuramoyl-L-alanyl-D-isoglutaminyl-N6-(L-alanyl)-L-lysyl-D-alanyl-D-alanine-diphosphoundecaprenyl-N-acetylglucosamine  (cytosol)
2. RXN-11307 (rxn21623_c), EC 2.3.2.-
   N-acetylmuramoyl-L-alanyl-D-isoglutaminyl-N6-(L-alanyl)-L-lysyl-D-alanyl-D-alanine-diphosphoundecaprenyl-N-acetylglucosamine + Charged-ALA-tRNAs <=> H+ + ALA-tRNAs + ditrans,octacis-undecaprenyldiphospho-N-acetylmuramoyl-L-alanyl-D-isglutaminyl-N6-(L-alanyl-L-alanyl)-L-lysyl-D-alanyl-D-alanine  (cytosol)

pyridoxal 5'-phosphate biosynthesis II
1. Pyridoxal 5'-Phosphate Synthase (Glutamine Hydrolyzing) (rxn21635_c), EC 4.3.3.6
   L-Glutamine + ribose-5-phosphate + Glyceraldehyde3-phosphate => 3 H2O + Phosphate + Pyridoxal phosphate + L-Glutamate + H+  (cytosol)

peptidoglycan cross-bridge biosynthesis II (E. faecium)
1. RXN-11342 (rxn21653_c), EC 6.3.1.12
   ATP + D-Aspartate + GlcNAc-(1->4)-MurNAc(oyl-L-Ala-gamma-D-iGln-L-Lys-D-Ala-D-Ala)-diphosphoundecaprenol => ADP + Phosphate + H+ + N-acetylmuramoyl-L-alanyl-D-isoglutaminyl-N-(beta-D-asparatyl)-L-lysyl-D-alanyl-D-alanine-diphosphoundecaprenyl-N-acetylglucosamine  (cytosol)
2. RXN-11338 (rxn21649_c), EC 6.3.1.-
   ATP + NH3 + N-acetylmuramoyl-L-alanyl-D-isoglutaminyl-N-(beta-D-asparatyl)-L-lysyl-D-alanyl-D-alanine-diphosphoundecaprenyl-N-acetylglucosamine => PPi + AMP + 2 H+ + N-acetylmuramoyl-L-alanyl-D-isoglutaminyl-N-(beta-D-asparaginyl)-L-lysyl-D-alanyl-D-alanine-diphosphoundecaprenyl-N-acetylglucosamine  (cytosol)

peptidoglycan biosynthesis IV (Enterococcus faecium)
1. RXN-11350 (rxn21662_c), EC 2.4.1.129
   2 N-acetylmuramoyl-L-alanyl-D-isoglutaminyl-N-(beta-D-asparaginyl)-L-lysyl-D-alanyl-D-alanine-diphosphoundecaprenyl-N-acetylglucosamine <=> Bactoprenyl diphosphate + Und-PP-{[beta-D-GlcNAc-(1->4)]-MurNAc-L-Ala-gamma-D-iGln-(6-N-beta-D-Asn)-L-Lys-D-Ala-D-Ala}2  (cytosol)
2. rxn45479_c
   2 Und-PP-{[beta-D-GlcNAc-(1->4)]-MurNAc-L-Ala-gamma-D-iGln-(6-N-beta-D-Asn)-L-Lys-D-Ala-D-Ala}2 <=> D-Alanine + a peptidoglycan tetramer with a D,D cross-link (Enterococcus faecium)  (cytosol)

eumelanin biosynthesis
1. RXN-11404 (rxn21786_c)
   O2 + 2 H+ + DHI => 2 H2O + Indole-5,6-quinone  (cytosol)
2. RXN-11406 (rxn21787_c)
   O2 + 2 H+ + DHICA => 2 H2O + 5,6-Indolequinone-2-carboxylic acid  (cytosol)

stellariose and mediose biosynthesis
1. RXN-11491 (rxn21870_c)
   Melitose + 1(F)-alpha-D-galactosylraffinose <=> Sucrose + Gal-alpha(1->6)-[Gal-alpha(1->4)]-Glc-alpha(1->2)beta-Fru-alpha(1&harr,1)-Gal)  (cytosol)
2. RXN-11492 (rxn21871_c)
   2 Melitose <=> Sucrose + Gal-alpha(1->6)-[Gal-alpha(1->4)]Glc-alpha(1->2)beta-Fru  (cytosol)

diphenylamine degradation
1. diphenylamine dioxygenase (rxn21893_c)
   NADH + O2 + H+ + Diphenylamine => NAD + Catechol + Aniline  (cytosol)

carbazole degradation
1. Cardo (rxn21900_c), EC 1.14.12.22
   O2 + H+ + Carbazole + NADH-P-OR-NOP <=> 2'-Aminobiphenyl-2,3-diol + NAD(P)+  (cytosol)

phosphatidylinositol biosynthesis I (bacteria)
1. phosphatidylinositol phosphate synthase (rxn22011_c)
   Inositol 3-phosphate + CDP-DAG <=> CMP + H+ + CPD-177  (cytosol)
2. phosphatidylinositol phosphate synthase (rxn22012_c)
   Inositol 3-phosphate + CDP-DAG <=> CMP + H+ + CPD-177  (cytosol)

manganese oxidation II
1. Manganoxidase (rxn22017_c), EC 1.11.1.13, 1.16.3.-, 2.4.1.25
   O2 + 4 Mn2+ + 4 H+ <=> 2 H2O + 4 MANGANESE (III) ION  (cytosol)

salicylate glucosides biosynthesis I
1. RXN-11658 (rxn22026_c), EC 2.4.1.-
   SALC + UDP-GLUCOSE => UDP + 2-(beta-D-glucopyranosyloxy)benzoate  (cytosol)
2. RXN-11658 (rxn37086_c), EC 2.4.1.-
   UDP-glucose + SALC => UDP + 2-(beta-D-glucopyranosyloxy)benzoate  (cytosol)

salicylate glucosides biosynthesis III
1. RXN-11659 (rxn22028_c), EC 2.4.1.-
   H+ + SALC + UDP-GLUCOSE <=> UDP + 1-O-(2-hydroxybenzoyl)-beta-D-glucopyranose  (cytosol)
2. RXN-11659 (rxn37087_c), EC 2.4.1.-
   UDP-glucose + H+ + SALC <=> UDP + 1-O-(2-hydroxybenzoyl)-beta-D-glucopyranose  (cytosol)

benzoyl-beta-D-glucopyranose biosynthesis
1. RXN-11660 (rxn22030_c), EC 2.4.1.-
   H+ + Benzoate + UDP-GLUCOSE <=> UDP + benzenecarboxylic acid beta-D-glucose ester  (cytosol)
2. RXN-11660 (rxn37088_c), EC 2.4.1.-
   UDP-glucose + H+ + Benzoate <=> UDP + benzenecarboxylic acid beta-D-glucose ester  (cytosol)

vernolate biosynthesis II
1. RXN-11671 (rxn22041_c), EC 1.14.13.-
   NADPH + O2 + H+ + (2R)-3-(hexadecanoyloxy)-2-[(9Z,12Z)-octadeca-9,12-dienoyloxy]propyl 2-(trimethylammonio)ethyl phosphate => H2O + NADP + 1-palmitoyl-2-vernoloyl-phosphatidylcholine  (cytosol)
2. rxn47069_c
   O2 + Red-NADPH-Hemoprotein-Reductases + (2R)-3-(hexadecanoyloxy)-2-[(9Z,12Z)-octadeca-9,12-dienoyloxy]propyl 2-(trimethylammonio)ethyl phosphate <=> H2O + H+ + Flavin + 1-palmitoyl-2-vernoloyl-phosphatidylcholine  (cytosol)

salicylate glucosides biosynthesis II
1. RXN-11705 (rxn22062_c), EC 2.4.1.-
   Gentisate + UDP-GLUCOSE => UDP + 2,5-dihydroxybenzoate 5-O-beta-D-glucoside  (cytosol)
2. RXN-11705 (rxn37091_c), EC 2.4.1.-
   UDP-glucose + Gentisate => UDP + 2,5-dihydroxybenzoate 5-O-beta-D-glucoside  (cytosol)

rhamnolipid biosynthesis
1. mono-rhamnolipid synthase (rxn22123_c)
   dTDP-rhamnose + 3-3-HAAs <=> dTDP + Mono-Rhamnolipids  (cytosol)
2. di-rhamnolipid synthase (rxn22124_c)
   dTDP-rhamnose + Mono-Rhamnolipids <=> dTDP + Di-Rhamnolipids  (cytosol)

juvenile hormone III biosynthesis II
1. RXN-11770 (rxn22125_c), EC 1.14.13.-
   NADPH + O2 + H+ + Farnesoic acid => H2O + NADP + Juvenile hormone III acid  (cytosol)
2. rxn46921_c, EC 1.14.14.128
   O2 + Farnesoic acid + Red-NADPH-Hemoprotein-Reductases <=> H2O + H+ + Flavin + Juvenile hormone III acid  (cytosol)

ent -kaurene biosynthesis II
1. RXN-11778 (rxn22132_c)
   Geranylgeranyl diphosphate <=> PPi + H+ + ent-Kaurene  (cytosol)
2. RXN-11779 (rxn22133_c)
   H2O + Geranylgeranyl diphosphate <=> PPi + H+ + Phyllocladan-16alpha-ol  (cytosol)

polyhydroxydecanoate biosynthesis
1. (R)-3-hydroxydecanoyl-CoA synthase (rxn22146_c), EC 2.4.1.-
   CoA + (R)-3-Hydroxydecanoyl-[acyl-carrier protein] <=> ACP + (3R)-hydroxydecanoyl-CoA  (cytosol)

di-myo-inositol phosphate biosynthesis
1. RXN-11880 (rxn22209_c)
   H2O + (1R,2S,3R,4R,5S,6S)-2,3,4,5,6-pentahydroxycyclohexyl (1S,2R,3S,4S,5R,6R)-2,3,4,6-tetrahydroxy-5-(phosphonatooxy)cyclohexyl phosphate => Phosphate + bis(myo-inositol)-1,3'-phosphate  (cytosol)

pyocyanin biosynthesis
1. 5-methyl-phenazine-1-carboxylate N-methyltransferase (rxn22219_c), EC 2.1.1.-, 2.1.1.327
   S-Adenosyl-L-methionine + phenazine-1-carboxylic acid <=> S-Adenosyl-homocysteine + 5-methyl-phenazine-1-carboxylate  (cytosol)
2. pyocyanin hydroxylase (rxn22220_c), EC 1.14.13.-
   NADH + O2 + 2 H+ + 5-methyl-phenazine-1-carboxylate => H2O + NAD + CO2 + Pyocyanine  (cytosol)

resveratrol degradation
1. RXN-11899 (rxn22221_c), EC 1.13.11.-
   O2 + Resveratrol => p-Hydroxybenzaldehyde + Protocatechualdehyde  (cytosol)

delta-guaiene biosynthesis
1. RXN-11909 (rxn22224_c)
   (+)-Germacrene A <=> (+)-alpha-bulnesene  (cytosol)

citronellol degradation
1. citronellyl-CoA ligase (rxn22228_c), EC 6.2.1.-
   ATP + CoA + 3,7-dimethyl-6-octenoic acid => PPi + AMP + H+ + Citronellyl-CoA  (cytosol)
2. rxn45811_c
   H+ + Citronellyl-CoA + ETF-Oxidized <=> trans-Geranyl-CoA + ETF-Reduced  (cytosol)

neurosporaxanthin biosynthesis
1. RXN-12001 (rxn22304_c), EC 2.5.1.-
   apo-4'-lycopenoate => Neurosporaxanthin  (cytosol)

assimilatory sulfate reduction III
1. Adenylyl-Sulfate Reductase (Thioredoxin) (rxn22316_c), EC 1.8.4.10
   AMP + H+ + Sulfite + Ox-Thioredoxin <=> APS + Red-Thioredoxin  (cytosol)

mannosylglucosylglycerate biosynthesis II
1. mannosylglucosylglycerate synthase (rxn22341_c)
   GDP-mannose + (2R)-2-(alpha-D-glucopyranosyloxy)-3-hydroxypropanoate <=> GDP + (2R)-2-O-[alpha-D-mannopyranosyl-(1->2)-alpha-D-glucopyranosyl]-glycerate  (cytosol)

prunasin and amygdalin biosynthesis
1. RXN-12065 (rxn22371_c)
   (Z)-Phenylacetaldehyde oxime => N-Benzylformamide  (cytosol)
2. rxn44098_c, EC 1.14.14.77
   O2 + Benzyl cyanide + Red-NADPH-Hemoprotein-Reductases <=> H2O + H+ + Mandelonitrile + Flavin  (cytosol)

oxalate degradation I
1. oxalate oxidoreductase (rxn22375_c), EC 1.2.7.10
   Oxalate + Oxidized-ferredoxins <=> 2 CO2 + Reduced-ferredoxins  (cytosol)
2. rxn45616_c, EC 1.2.7.10
   Oxalate + 2 Oxidized-ferredoxins <=> 2 CO2 + 2 Reduced-ferredoxins  (cytosol)

D-galactose degradation IV
1. D-galactitol dehydrogenase (rxn22377_c), EC 1.1.1.-
   NAD + Dulcose <=> NADH + H+ + (2R,4R,5S)-1,2,4,5,6-pentahydroxyhexan-3-one  (cytosol)
2. rxn44953_c
   NADPH + H+ + (2R,4R,5S)-1,2,4,5,6-pentahydroxyhexan-3-one <=> NADP + Sorbitol  (cytosol)

L-rhamnose degradation III
1. L-2-keto-3-deoxyrhamnoate 4-dehydrogenase (rxn22385_c), EC 1.1.1.401
   NAD + 2-Dehydro-3-deoxy-L-rhamnonate <=> NADH + H+ + (5S)-5-hydroxy-2,4-dioxohexanoate  (cytosol)

L-ascorbate degradation IV
1. RXN-12108 (rxn22394_c)
   H2O + L-Ascorbate <=> L-Sorbosonate  (cytosol)
2. RXN-12109 (rxn22395_c)
   5-Dehydrogluconate <=> Glycolaldehyde + L-threo-tetruronate  (cytosol)

nitrate reduction VII (denitrification)
1. nitric oxide reductase (menaquinol) (rxn22424_c), EC 1.7.5.2
   2 NO + MQH2 <=> H2O + Nitrous oxide + Menaquinones  (cytosol)
2. nitric oxide reductase (menaquinol) (rxn22435_c), EC 1.7.5.2
   2 NO + MQH2 <=> H2O + Nitrous oxide + Menaquinones  (cytosol)

archaeosine biosynthesis I
1. tRNA-guanine transglycosylase (rxn22465_c), EC 2.4.2.-, 2.4.2.48
   7-Cyano-7-deazaguanine + Guanine15-in-tRNA-with-GUN-anticodon <=> Guanine + 7-cyano-7-carbaguanine at position 15 in archaeal tRNA  (cytosol)
2. archaeosine synthase (rxn22466_c), EC 2.6.1.-, 2.6.1.97
   H2O + L-Glutamine + 7-cyano-7-carbaguanine at position 15 in archaeal tRNA <=> L-Glutamate + 7-amidino-7-deazaguanosine  (cytosol)

sangivamycin biosynthesis
1. toyocamycin nitrile hydratase (rxn22479_c), EC 4.2.1.-
   H2O + 2 NADPH + ahygroscopin-B <=> 2 NADP + 2 H+ + 7-deazaadenosine-7-carboxamide  (cytosol)
2. rxn45662_c
   H2O + ahygroscopin-B <=> 7-deazaadenosine-7-carboxamide  (cytosol)

methylaspartate cycle
1. succinyl-CoA:mesaconate CoA-transferase (rxn22497_c)
   Succinyl-CoA + Mesaconate <=> Succinate + Mesaconyl-CoA  (cytosol)
2. (S)-malyl-CoA hydrolase (rxn40362_c), EC 3.1.2.30
   H2O + Malyl-CoA => CoA + H+ + L-Malate  (cytosol)

rhamnogalacturonan type I degradation II (bacteria)
1. Unsaturated Rhamnogalacturonyl Hydrolase (rxn22501_c), EC 3.2.1.172
   H2O + 2-O-(4-deoxy-alpha-L-threo-hex-4-enopyranosyluronate)-alpha-L-rhamnopyranose <=> alpha-L-Rhamnose + 5-keto-4-deoxyuronate  (cytosol)
2. rxn41073_c, EC 3.2.1.172
   H2O + 2-O-(4-deoxy-alpha-L-threo-hex-4-enopyranosyluronate)-alpha-L-rhamnopyranose <=> L-Rhamnose + 5-Dehydro-4-deoxy-D-glucuronate  (cytosol)

sulfur volatiles biosynthesis
1. RXN-12189 (rxn22514_c), EC 2.1.1.-
   S-Adenosyl-L-methionine + Thiocyanate <=> S-Adenosyl-homocysteine + CH3SCN  (cytosol)
2. Thiol S-Methyltransferase (rxn27315_c), EC 2.1.1.9
   S-Adenosyl-L-methionine + Thiols <=> S-Adenosyl-homocysteine + H+ + CH3-S-  (cytosol)

hydrogen production I
1. bifurcating [FeFe] hydrogenase (rxn22535_c), EC 1.12.1.4
   NAD + 2 H2 + 2 Oxidized-ferredoxins <=> NADH + 3 H+ + 2 Reduced-ferredoxins  (cytosol)

sulfoquinovosyl diacylglycerol biosynthesis
1. RXN-1224 (rxn22649_c)
   UDP-6-sulfoquinovose + 1,2-Diacylglycerol (E.coli) <=> UDP + SULFOQUINOVOSYLDIACYLGLYCEROL  (cytosol)
2. RXN-1224 (rxn22650_c)
   UDP-6-sulfoquinovose + 1,2-Diacylglycerol (E.coli) <=> UDP + SULFOQUINOVOSYLDIACYLGLYCEROL  (cytosol)

salidroside biosynthesis
1. RXN-12370 (rxn22830_c)
   Tyrosol + UDP-GLUCOSE <=> UDP + Salidroside  (cytosol)
2. Tyramine:oxygen oxidoreductase(deaminating)(flavin-containing) (rxn29967_c), EC 1.4.3.21, 1.4.3.4, 1.4.3.6
   H2O + O2 + Tyramine => NH3 + H2O2 + 4-Hydroxyphenylacetaldehyde  (cytosol)

ferulate and sinapate biosynthesis
1. Coniferyl-Aldehyde Dehydrogenase (rxn22875_c), EC 1.2.1.68
   H2O + Ferulaldehyde + NAD(P)+ <=> 2 H+ + Ferulate + NADH-P-OR-NOP  (cytosol)

λ-carrageenan degradation
1. RXN-12428 (rxn22896_c), EC 3.2.1.162
   H2O + neo-lambda-carrahexaose <=> neo-lambda-carratetraose + neo-lambda-carrabiose  (cytosol)
2. RXN-12428 (rxn22897_c), EC 3.2.1.162
   H2O + neo-lambda-carrahexaose <=> neo-lambda-carratetraose + neo-lambda-carrabiose  (cytosol)

diphyllin biosynthesis
1. RXN-12441 (rxn22908_c), EC 1.14.13.-
   NADPH + O2 + H+ + Justicidin B => H2O + NADP + Diphyllin  (cytosol)
2. rxn45124_c
   O2 + Justicidin B + Red-NADPH-Hemoprotein-Reductases <=> H2O + H+ + Diphyllin + Flavin  (cytosol)

justicidin B biosynthesis
1. RXN-12452 (rxn22915_c)
   NAD + 7(8) 7'(8')-tetrahydrojusticidin B <=> NADH + H+ + 7(8)-dihydrojusticidin B  (cytosol)
2. RXN-12453 (rxn22916_c)
   NAD + 7(8)-dihydrojusticidin B => NADH + H+ + Justicidin B  (cytosol)

linezolid resistance
1. 23S rRNA (adenine2503-C8)-methyltransferase (rxn22928_c), EC 2.1.1.224
   2 S-Adenosyl-L-methionine + 23S-rRNA-adenine-2503 <=> S-Adenosyl-homocysteine + L-Methionine + 5'-Deoxyadenosine + 23S-rRNA-8-methyladenine2503  (cytosol)
2. rxn46475_c, EC 2.1.1.224
   2 S-Adenosyl-L-methionine + 23S-rRNA-adenine-2503 + 2 Reduced-2Fe-2S-Ferredoxins <=> S-Adenosyl-homocysteine + L-Methionine + 5'-Deoxyadenosine + 23S-rRNA-8-methyladenine2503 + 2 Oxidized-2Fe-2S-Ferredoxins  (cytosol)

santalene biosynthesis II
1. (2E,6E)-farnesyl diphosphate lyase (cyclizing, (+)-alpha-santalene-forming) (rxn22946_c), EC 4.2.3.82
   Farnesyldiphosphate <=> PPi + H+ + (+)-alpha-Santalene  (cytosol)
2. (2E,6E)-farnesyl diphosphate lyase (cyclizing, (-)-beta-santalene-forming) (rxn22947_c), EC 4.2.3.83
   Farnesyldiphosphate <=> PPi + H+ + beta-Santalene  (cytosol)

2-aminoethylphosphonate degradation II
1. phosphonoacetaldehyde dehydrogenase (rxn22959_c), EC 1.2.1.-
   H2O + NAD + Phosphonoacetaldehyde <=> NADH + 2 H+ + Fosfonet  (cytosol)

spermidine biosynthesis III
1. Agmatine Aminopropyltransferase (rxn22960_c), EC 2.5.1.-, 2.5.1.104
   Agmatine + S-Adenosylmethioninamine <=> H+ + 5-Methylthioadenosine + 3-azaniumylpropyl-[4-(diaminomethylideneazaniumyl)butyl]azanium  (cytosol)
2. N1-Aminopropylagmatine Ureohydrolase (rxn22961_c), EC 3.5.3.-, 3.5.3.24
   H2O + 3-azaniumylpropyl-[4-(diaminomethylideneazaniumyl)butyl]azanium => Urea + Spermidine  (cytosol)

2-aminoethylphosphonate biosynthesis
1. phosphonoacetaldehyde transaminase (rxn22969_c)
   Phosphonoacetaldehyde + Aminated-Amine-Donors <=> Ciliatine + Deaminated-Amine-Donors  (cytosol)

homophytochelatin biosynthesis
1. RXN-12529 (rxn22971_c), EC 2.3.2.-
   GSH + gamma-L-Glutamyl-L-cysteinyl-beta-alanine <=> Glycine + gamma-Glu-Cys-gamma-Glu-Cys-beta-Ala  (cytosol)

ethylene biosynthesis III (microbes)
1. RXN-12539 (rxn22982_c)
   4-methylthio 2-oxobutyrate + Hydrogen oxide <=> 2 CO2 + MTTL + Ethylene  (cytosol)
2. RXN-12541 (rxn22984_c)
   2 O2- + 2 fe3 => 2 O2 + 2 Fe2+  (cytosol)

reactive oxygen species degradation
1. Fenton reaction (rxn22983_c)
   H2O2 + H+ + Fe2+ <=> H2O + fe3 + Hydrogen oxide  (cytosol)

retinoate biosynthesis I
1. All-Trans-Retinol Dehydrogenase (Nad+) (rxn23017_c), EC 1.1.1.105
   NAD + CRPB-all-trans-Retinol <=> NADH + H+ + CRPB-all-trans-Retinal  (cytosol)
2. All-Trans-Retinol Dehydrogenase (Nad+) (rxn23018_c), EC 1.1.1.105
   NAD + CRPB-all-trans-Retinol <=> NADH + H+ + CRPB-all-trans-Retinal  (cytosol)

arsenite oxidation I (respiratory)
1. rxn40617_c, EC 1.20.2.1
   3 H+ [extracellular] + Arsenate [extracellular] + 2 A-REDUCED-TORY-PROTEIN [extracellular] <=> H2O [cytosol] + Arsenite [cytosol] + 2 Cytochromes-C-Oxidized [cytosol]
2. Arsenite Oxidase (Ambiguous) (rxn23021_c), EC 1.20.2.1
   H2O + Arsenite + 2 Cytochromes-C-Oxidized <=> 3 H+ + Arsenate + 2 A-REDUCED-TORY-PROTEIN  (cytosol)

L-alanine biosynthesis III
1. IscS (rxn23023_c), EC 2.8.1.7
   H+ + L-Cysteine + a glutamyl acceptor <=> L-Alanine + S-sulfanyl-[sulfur acceptor]  (cytosol)
2. rxn45384_c, EC 2.8.1.7
   L-Cysteine + Unsulfurated-Sulfur-Acceptors <=> L-Alanine + S-sulfanyl-[sulfur acceptor]  (cytosol)

thiamine diphosphate biosynthesis I (E. coli)
1. thiamin phosphate synthase (rxn23043_c), EC 2.5.1.3
   2 H+ + 4-Amino-2-methyl-5-diphosphomethylpyrimidine + (2R,5Z)-4-methyl-5-[2-(phosphonatooxy)ethylidene]-2,5-dihydro-1,3-thiazole-2-carboxylate => CO2 + PPi + Thiamine phosphate  (cytosol)
2. thiamin phosphate synthase (rxn37719_c), EC 2.5.1.3
   2 H+ + 4-Amino-2-methyl-5-diphosphomethylpyrimidine + (2R,5Z)-4-methyl-5-[2-(phosphonatooxy)ethylidene]-2,5-dihydro-1,3-thiazole-2-carboxylate => CO2 + PPi + Thiamine phosphate  (cytosol)

methylbutenol biosynthesis
1. RXN-12646 (rxn23076_c)
   H2O + DMAPP => PPi + H+ + 1,1-Dimethyl-2-propen-1-ol  (cytosol)

dTDP-D-desosamine biosynthesis
1. S-Adenosyl-L-Methionine:Dtdp-3-Amino-3,4,6-Trideoxy-Alpha-D-Glucopyranose 3-N,N-Dimethyltransferase (rxn23167_c), EC 2.1.1.234
   2 S-Adenosyl-L-methionine + dTDP-3-amino-3,4,6-trideoxy-alpha-D-glucopyranose => 2 S-Adenosyl-homocysteine + 2 H+ + dTDP-alpha-D-desosamine  (cytosol)
2. dTDP-3-oxo-3,4,6-trideoxy-alpha-D-glucopyranose transaminase (rxn23168_c), EC 2.6.1.-, 2.6.1.106
   2-Oxoglutarate + dTDP-3-amino-3,4,6-trideoxy-alpha-D-glucopyranose <=> L-Glutamate + dTDP-3-dehydro-4,6-deoxy-alpha-D-glucose  (cytosol)

dTDP-alpha-D-mycaminose biosynthesis
1. Tylm1 (rxn23170_c), EC 2.1.1.235
   2 S-Adenosyl-L-methionine + dTDP-3-amino-3,6-dideoxy-alpha-D-glucopyranose => 2 S-Adenosyl-homocysteine + 2 H+ + dTDP-D-mycaminose  (cytosol)

superpathway of dTDP-glucose-derived O-antigen building blocks biosynthesis
1. Dtdp-3-Amino-3,6-Dideoxy-Alpha-D-Glucopyranose:2-Oxoglutarate Aminotransferase (rxn23191_c), EC 2.6.1.89
   2-Oxoglutarate + dTDP-3-amino-3,6-dideoxy-alpha-D-glucopyranose <=> L-Glutamate + dTDP-3-oxo-6-deoxy-alpha-D-glucose  (cytosol)
2. rxn45218_c
   Acetyl-CoA + dTDP-3-amino-3,6-dideoxy-alpha-D-glucopyranose => CoA + H+ + dTDP-3-acetamido-3,6-dideoxy-alpha-D-glucopyranose  (cytosol)

4-deoxy-L-threo-hex-4-enopyranuronate degradation
1. RXN-12877 (rxn23226_c)
   5-Dehydro-4-deoxy-D-glucuronate <=> 5-keto-4-deoxyuronate  (cytosol)
2. rxn42006_c, EC 5.3.1.17
   5-keto-4-deoxyuronate <=> 2,5-Diketo-3-deoxy-D-gluconate  (cytosol)

TCA cycle V (2-oxoglutarate:ferredoxin oxidoreductase)
1. RXN-12912 (rxn23242_c), EC 2.6.1.-
   2-Oxoglutarate + Aminated-Amine-Donors <=> L-Glutamate + Deaminated-Amine-Donors  (cytosol)

oleandomycin biosynthesis
1. 8,8a-deoxyoleandolide synthase (rxn23244_c), EC 2.3.1.-
   6 NADPH + Acetyl-CoA + 12 H+ + 6 D-methylmalonyl-CoA => H2O + 6 NADP + 7 CoA + 6 CO2 + 8,8a-Deoxyoleandolide  (cytosol)
2. rxn48247_c
   O2 + 8,8a-Deoxyoleandolide <=> H2O + Oleandolide  (cytosol)

dTDP-L-olivose biosynthesis
1. dTDP-4-oxo-2,6-dideoxy-D-glucose 3,5-epimerase (rxn23253_c), EC 5.1.3.-
   dTDP-4-oxo-2,6-dideoxy-alpha-D-glucose <=> dTDP-4-dehydro-2,6-dideoxy-beta-L-galactose  (cytosol)
2. dTDP-4,6-dihydroxy-2-methyloxan-3-one 4-ketoreductase (rxn23254_c), EC 1.1.1.-
   NADP + dTDP-L-olivose <=> NADPH + H+ + dTDP-4-dehydro-2,6-dideoxy-beta-L-galactose  (cytosol)

umbelliferone biosynthesis
1. 4-coumaroyl-CoA 2'-hydroxylase (rxn23277_c), EC 1.14.11.-
   O2 + 2-Oxoglutarate + 4-Coumaroyl-CoA => CO2 + Succinate + (E)-3-(2,4-dihydroxyphenyl)-prop-2-enoyl-CoA  (cytosol)
2. RXN-12965 (rxn23278_c)
   (E)-3-(2,4-dihydroxyphenyl)-prop-2-enoyl-CoA => CoA + Umbelliferone  (cytosol)

threo-tetrahydrobiopterin biosynthesis
1. sepiapterin reductase [(6S)-tetrahydrobiopterin-forming] (rxn23329_c), EC 1.1.1.325
   2 NADP + (6R)-L-threo-5,6,7,8-tetrahydrobiopterin <=> 2 NADPH + 2 H+ + 6-Pyruvoyltetrahydropterin  (cytosol)
2. RXN-13223 (rxn23479_c), EC 1.1.1.325
   NADP + (6R)-L-threo-5,6,7,8-tetrahydrobiopterin <=> NADPH + H+ + 6-Lactoyl-5,6,7,8-tetrahydropterin  (cytosol)

aerobactin biosynthesis
1. citrate:N6-acetyl-N6-hydroxy-L-lysine ligase (rxn23346_c), EC 6.3.2.-
   H2O + 2 ATP + Citrate + N6-Acetyl-N6-hydroxylysine => 2 ADP + 2 Phosphate + 2 H+ + 2-[2-({(1S)-5-[acetyl(hydroxy)amino]-1-carboxylatopentyl}amino)-2-oxoethyl]-2-hydroxysuccinate  (cytosol)
2. aerobactin synthase (rxn23347_c), EC 6.3.2.-
   H2O + 2 ATP + N6-Acetyl-N6-hydroxylysine + 2-[2-({(1S)-5-[acetyl(hydroxy)amino]-1-carboxylatopentyl}amino)-2-oxoethyl]-2-hydroxysuccinate => 2 ADP + 2 Phosphate + 2 H+ + Aerobactin  (cytosol)

L-pyrrolysine biosynthesis
1. (2R,3R)-3-methylornithyl-N6-lysine synthase (rxn23366_c)
   ATP + L-Lysine + (2R,3R)-2,5-diammonio-3-methylpentanoate => ADP + Phosphate + H+ + (2R,3R)-3-Methylornithinyl-N6-lysine  (cytosol)
2. (3R)-3-Methyl-D-Glutamyl-Semialdehyde-Nepsilon-L-Lysine Synthase (rxn47287_c)
   NAD + (2R,3R)-3-Methylornithinyl-N6-lysine => NADH + NH3 + 2 H+ + Pyrrolysine  (cytosol)